Ubiquinone and other terpenoid-quinone biosynthesis in Bacteroides sp. 4_3_47FAA
Subsystem of AGORA 1.03 Bacteroides sp. 4_3_47FAA, a genome-scale metabolic model of Bacteroides sp. 4_3_47FAA. It holds 9 reactions and 7 genes.

reaction | equation | compartment | EC | gene rule | PMID
AMMQT8r: S-adenosylmethione:2-demthylmenaquinone methyltransferase (menaquinone 8) | 2-Demethylmenaquinone 8 + S-Adenosyl-L-methionine ⇌ S-Adenosyl-L-homocysteine + proton + Menaquinone 8 | cytosol | - | 457394.3.peg.2526 | -
PHYQS: 2-heptaprenyl-1,4-naphthoquinone methyltransferase (EC 2.1.1.163) | S-Adenosyl-L-methionine + Demethylphylloquinone ⇌ S-Adenosyl-L-homocysteine + proton + phylloquinone | cytosol | - | 457394.3.peg.2526 or 457394.3.peg.2526 | -
ICHORS: isochorismate synthase | chorismate ⇌ Isochorismate | cytosol | 5.4.4.2 | 457394.3.peg.3667 or 457394.3.peg.3667 | -
SEPHCHS: 2-succinyl-5-enolpyruvyl-6-hydroxy-3-cyclohexene-1-carboxylic-acid synthase | 2-Oxoglutarate + proton + Isochorismate → 2-Succinyl-5-enolpyruvyl-6-hydroxy-3-cyclohexene-1-carboxylate + carbon dioxide | cytosol | - | 457394.3.peg.3668 | -
SUCBZS: O-succinylbenzoate-CoA synthase | 2-Succinyl-6-hydroxy-2,4-cyclohexadiene-1-carboxylate → Water + o-Succinylbenzoate | cytosol | 4.2.1.113 | 457394.3.peg.3670 | -
SUCBZL: o-succinylbenzoate-CoA ligase | ATP + Coenzyme A + o-Succinylbenzoate → AMP + Diphosphate + O-Succinylbenzoyl-CoA | cytosol | 6.2.1.26 | 457394.3.peg.3671 | -
NPHS: naphthoate synthase | O-Succinylbenzoyl-CoA → Coenzyme A + 1,4-Dihydroxy-2-naphthoate | cytosol | 4.1.3.36 | 457394.3.peg.3669 | -
DHNAOPT: 1,4-dihydroxy-2-naphthoate octaprenyltransferase (EC 2.5.1.74) | 1,4-Dihydroxy-2-naphthoate + Phytyl diphosphate ⇌ carbon dioxide + Demethylphylloquinone + proton + Diphosphate | cytosol | - | 457394.3.peg.4139 | -
DHNAOT4: 1,4-dihydroxy-2-naphthoate octaprenyltransferase | 1,4-Dihydroxy-2-naphthoate + proton + all-trans-Octaprenyl diphosphate → 2-Demethylmenaquinol 8 + carbon dioxide + Diphosphate | cytosol | 2.5.1.74 | 457394.3.peg.4139 | -